Path2Models BMID000000141992: Porphyrin and chlorophyll metabolism
Organism: Mycoplasma hyorhinis GDL-1
1 reaction and 2 genes.
The model assigns no subsystems; reactions are grouped by the KEGG pathway of their KEGG reaction, so a group may be only a fragment of its pathway. Arrows are two-way because the pipeline did not curate directions.

1. L-glutamate:tRNA(Glu) ligase (AMP-forming), EC 6.1.1.17, 6.1.1.24
   ATP + L-glutamate + tRNA(Glu) <=> diphosphate(3-) + AMP + L-glutamyl-tRNA(Glu)  (intracellular)
   Genes: MYM_0258 or MetaCyc_GJVH_258_MONOMER
   KEGG R05578

Genes: MYM_0258, MetaCyc_GJVH_258_MONOMER